One subsystem of 495.31 (emmamglass/PATHGENN), a genome-scale metabolic model of Neisseria elongata: 20 reactions and 23 genes.
The model file names no subsystems; reactions are grouped by the subsystem or pathway that their identifiers have in BiGG, VMH, KEGG or MetaCyc, so a group may be only a fragment of its pathway.
Gene identifiers with a prefix, such as nel:NELON_08630, appear to be sequence matches in KEGG and can belong to other species.

reaction | equation | compartment | EC | gene rule | PMID
sedoheptulose 7-phosphate isomerase | Sedoheptulose7-phosphate <-> D-Glycero-D-manno-heptose7-phosphate | cytosol | 5.3.1.28 | nel:NELON_08630 | -
D-glycero-D-manno-heptose 7-phosphate kinase | D-Glycero-D-manno-heptose7-phosphate + ATP <-> D-Glycero-D-manno-heptose1-7-bisphosphate + ADP + H+ | cytosol | 2.7.1.167 | nek:CGZ77_07780 | -
D-Glycero-Beta-D-Manno-Heptose 1,7-Bisphosphate 7-Phosphohydrolase | H2O + D-Glycero-D-manno-heptose1-7-bisphosphate <-> Phosphate + D-Glycero-D-manno-heptose1-phosphate | cytosol | 3.1.3.82 | nel:NELON_02325 | -
D-glycero-D-manno-hepose 1-phosphate adenyltransferase | D-Glycero-D-manno-heptose1-phosphate + ATP -> ADP-D-glycero-D-manno-heptose + PPi | cytosol | 2.7.7.70 | nel:NELON_10900 | -
ADP-D-glycero-D-manno-heptose 6-epimerase | ADP-D-glycero-D-manno-heptose <-> ADP-L-glycero-D-manno-heptose | cytosol | 5.1.3.20 | nel:NELON_08220 | -
D-glycero-alpha-D-manno-heptose 7-phosphate aldose-ketose-isomerase | Sedoheptulose7-phosphate <-> (5R)-5-[(1R)-1-hydroxy-2-(phosphonatooxy)ethyl]-alpha-D-lyxopyranose | cytosol | 5.3.1.28 | nel:NELON_08630 | -
2-Dehydro-3-deoxy-D-octonate-8-phosphate | H2O + Phosphoenolpyruvate + D-Arabinose5-phosphate -> Phosphate + 3-Deoxy-D-manno-octulosonate8-phosphate | cytosol | 2.5.1.55, 4.1.2.16 | nel:NELON_10725 | -
3-Deoxy-Manno-Octulosonate-8-Phosphatase | 3-Deoxy-D-manno-octulosonate8-phosphate + H2O -> KDO + Phosphate | cytosol | 3.1.3.45 | nel:NELON_02035 | -
CTP:3-deoxy-D-manno-octulosonate cytidylyltransferase | CTP + KDO -> CMP-KDO + PPi + H+ | cytosol | 2.7.7.38 | nsi:A6J88_07805 or lyj:FKV23_08795 | -
Cmp-3-Deoxy-D-Manno-Oct-2-Ulosonate:(Kdo)-Lipid Iva 3-Deoxy-D-Manno-Oct-2-Ulosonate Transferase | CMP-KDO + KDO-lipid IV(A) <-> kdo2-lipid iva + CMP + H+ | cytosol | 2.4.99.13 | hhl:Halha_2401 or nek:CGZ77_09290 or hor:Hore_18890 | -
LAUROYLACYLTRAN-RXN | kdo2-lipid iva + Dodecanoyl-ACP <-> Lauroyl-KDO2-lipid IV(A) + ACP | cytosol | 2.3.1.-, 2.3.1.241 | nel:NELON_00750 or nel:NELON_05385 | -
Endotoxin Synthesis (myristoyl transferase) | kdo2-lipid a + ACP <-> Lauroyl-KDO2-lipid IV(A) + Myristoyl-ACP | cytosol | 2.3.1.- | btrh:F543_17070 | -
(R)-3-Hydroxytetradecanoly-[Acyl-Carrier-Protein]:Udp-N-Acetyl-Glucosamine 3-O-(3-Hydroxytetradecanoyl)Transferase | UDP-N-acetylglucosamine + H+ + HMA <-> UDP-3-O-(beta-hydroxymyristoyl)-N-acetylglucosamine + ACP | cytosol | 2.3.1.129 | nel:NELON_09610 | -
LpxC deacetylase | UDP-3-O-(beta-hydroxymyristoyl)-N-acetylglucosamine + H2O <-> UDP-3-O-(beta-hydroxymyristoyl)-D-glucosamine + Acetate | cytosol | 3.5.1.108 | bhp:BHAMNSH16_10135 or nel:NELON_00890 | -
(3R)-3-Hydroxymyristoyl-[Acyl-Carrier Protein]:Udp-3-O-[(3R)-3-Hydroxymyristoyl]-Alpha-D-Glucosamine N-Acetyltransferase | UDP-2,3-bis(3-hydroxytetradecanoyl)glucosamine + ACP <-> UDP-3-O-(beta-hydroxymyristoyl)-D-glucosamine + HMA | cytosol | 2.3.1.191 | nel:NELON_09620 | -
Cmp-3-Deoxy-D-Manno-Oct-2-Ulosonate:Lipid Iva 3-Deoxy-D-Manno-Oct-2-Ulosonate Transferase | Lipid IV(A) + CMP-KDO <-> KDO-lipid IV(A) + CMP + H+ | cytosol | 2.4.99.12 | hhl:Halha_2401 or nek:CGZ77_09290 or hor:Hore_18890 | -
Udp-2,3-Diacylglucosamine Pyrophosphatase | H2O + UDP-2,3-bis(3-hydroxytetradecanoyl)glucosamine -> 2 H+ + UMP + Lipid X | cytosol | 3.6.1.54 | nel:NELON_02425 | -
Udp-2,3-Bis(3-Hydroxytetradecanoyl)Glucosamine:2,3-Bis-(3-Hydroxytetradecanoyl)-Alpha-D-Glucosaminyl-1-Phosphate 2,3-Bis(3-Hydroxytetradecanoyl)-Glucosaminyltransferase | UDP-2,3-bis(3-hydroxytetradecanoyl)glucosamine + Lipid X <-> Lipid A disaccharide + UDP | cytosol | 2.4.1.182 | nel:NELON_01565 | -
Lipid-A 4'-Kinase | ATP + Lipid A disaccharide <-> ADP + H+ + Lipid IV(A) | cytosol | 2.7.1.130 | nel:NELON_08115 or vei:Veis_4893 | -
D-Glycero-Alpha-D-Manno-Heptose 1,7-Bisphosphate 7-Phosphohydrolase | (5R)-5-[(1R)-1-hydroxy-2-(phosphonatooxy)ethyl]-1-O-phosphonato-alpha-D-lyxopyranose + H2O <-> 1-O-phosphonato-D-glycero-alpha-D-manno-heptopyranose + Phosphate | cytosol | 3.1.3.83 | nel:NELON_02325 | -

Subsystem: Lipopolysaccharide biosynthesis